AGORA2 Lactobacillus jensenii 27 2 CHN: Vitamin A metabolism
Organism: Lactobacillus jensenii 27 2 CHN
4 reactions and 4 genes.
Reactions are grouped by the subsystem they have in other AGORA2 strains.

1. Retinol Dehydrogenase (All-Trans) (RDH1), EC 1.1.1.1, 1.1.1.105
   NAD+ + All-trans-Retinol ⇌ H+ + NADH + All-trans-Retinal  (cytoplasm)
   Genes: HMPREF0525_RS02380
   Rhea 21287; KEGG R02124; MetaNetX MNXR103439

2. Retinol Isomerase (11-Cis) (RETI1), EC 5.2.1.7
   All-trans-Retinol ⇌ 11-cis-retinol  (cytoplasm)
   Genes: WP_006586991.1
   MetaNetX MNXR104002

3. Long-Chain-Alcohol O-Fatty-Acyltransferase (HMR_6671), EC 2.3.1.75, 2.3.1.76, 2.3.1.135
   Palmitoyl-CoA (n-C16:0CoA) + 11-cis-retinol ⇌ 11-Cis-Retinyl-Palmitate + CoA  (cytoplasm)
   Genes: HMPREF0525_RS04500 or WP_006586985.1
   KEGG R08381

4. Acyl-CoA:retinol O-acyltransferase (RTNLAT)
   Acyl coenzyme A + All-trans-Retinol ⇌ Retinyl Ester + CoA + H+  (cytoplasm)
   Genes: WP_006586985.1 or HMPREF0525_RS04500

Genes: HMPREF0525_RS04500, WP_006586985.1, HMPREF0525_RS02380, WP_006586991.1